KBase model GCF_001021045.1, a genome-scale metabolic model of Corynebacterium testudinoris: subsystems with one or two reactions
The model file names no subsystems; reactions are grouped by the subsystem or pathway that their identifiers have in BiGG, VMH, KEGG or MetaCyc, so a group may be only a fragment of its pathway.

1. Sulfate adenyltransferase
   H2O + ATP + GTP + Sulfate ⇌ Phosphate + PPi + GDP + H+ + APS  (cytosol)
   Genes: CTEST_RS12005 and CTEST_RS12010
2. O3-acetyl-L-serine:thiosulfate 2-amino-2-carboxyethyltransferase (reducing, L-cysteine-forming), EC 2.5.1.47, 2.5.1.49
   H2S2O3 + O-Acetyl-L-serine + trdrd → Acetate + H+ + Sulfite + L-Cysteine + trdox  (cytosol)
   Genes: CTEST_RS10930
Subsystem: Cysteine Metabolism

1. 2-phenylacetamide amidohydrolase, EC 3.5.1.4
   H2O + H+ + 2-Phenylacetamide ⇌ NH3 + PACT  (cytosol)
   Genes: CTEST_RS11930
2. L-Phenylalanine:2-oxoglutarate aminotransferase, EC 2.6.1.1, 2.6.1.5, 2.6.1.57
   2-Oxoglutarate + L-Phenylalanine ⇌ L-Glutamate + Phenylpyruvate  (cytosol)
   Genes: CTEST_RS08640 and CTEST_RS00825
Subsystem: Phenylalanine metabolism

1. diphosphate phosphohydrolase, EC 3.6.1.1
   H2O + PPi → 2 Phosphate + H+  (cytosol)
   Genes: CTEST_RS11580
Subsystem: (aminomethyl)phosphonate degradation

1. ATP:acetate phosphotransferase, EC 2.7.2.1, 2.7.2.15
   ATP + Acetate ⇌ ADP + Acetylphosphate  (cytosol)
   Genes: CTEST_RS11770
2. acetyl-CoA:phosphate acetyltransferase, EC 2.3.1.8
   Phosphate + Acetyl-CoA ⇌ CoA + Acetylphosphate  (cytosol)
   Genes: CTEST_RS11775
Subsystem: Taurine and hypotaurine metabolism

1. H2Ot5
   H2O [cytosol] → H2O [extracellular space]
2. GLUt2
   L-Glutamate [extracellular space] + H+ [extracellular space] ⇌ L-Glutamate [cytosol] + H+ [cytosol]
   Genes: CTEST_RS00540 and CTEST_RS12780
Subsystem: Transport, Vacuolar

1. dihydroorotic acid (menaquinone-8), EC 1.3.3.1
   S-Dihydroorotate + Menaquinone 8 → Orotate + Menaquinol 8  (cytosol)
   Genes: CTEST_RS06640
Subsystem: Purine and Pyrimidine Biosynthesis

1. (5-Glutamyl)-peptide:amino-acid 5-glutamyltransferase, EC 2.3.2.2
   L-Glutamate + L-3-Cyanoalanine ⇌ H2O + gamma-Glutamyl-beta-cyanoalanine  (cytosol)
   Genes: CTEST_RS05460
Subsystem: Cyanoamino acid metabolism

1. Precorrin 3A + Oxygen <=> Precorrin 3B
   0.5 O2 + H+ + Precorrin 3A ⇌ Precorrin 3B  (cytosol)
   Genes: CTEST_RS06490
Subsystem: Vitamin B12 metabolism

1. FMNH2:NAD+ oxidoreductase, EC 1.5.1.-, 1.5.1.29, 1.5.1.39
   NADH + FMN + 2 H+ → NAD + FMNH2  (cytosol)
   Genes: CTEST_RS07285
Subsystem: Butirosin and neomycin biosynthesis

1. trans-hexaprenyltranstransferase, EC 2.5.1.-, 2.5.1.30
   Isopentenyldiphosphate + all-trans-Hexaprenyl diphosphate → PPi + H+ + all-trans-Heptaprenyl diphosphate  (cytosol)
   Genes: CTEST_RS01800
Subsystem: Teichoic acid biosynthesis

1. Sedoheptulose 1,7-bisphosphate D-glyceraldehyde-3-phosphate-lyase, EC 4.1.2.-, 4.1.2.13
   Sedoheptulose 1,7-bisphosphate ⇌ Glycerone-phosphate + D-Erythrose4-phosphate  (cytosol)
   Genes: CTEST_RS11815
2. D-Fructose 6-phosphate:D-glyceraldehyde-3-phosphate glycolaldehyde transferase, EC 2.2.1.1
   D-fructose-6-phosphate + Glyceraldehyde3-phosphate ⇌ D-Xylulose5-phosphate + D-Erythrose4-phosphate  (cytosol)
   Genes: CTEST_RS06980
Subsystem: Carbon fixation in photosynthetic organisms

1. Undecaprenyl-diphospho-N-acetylmuramoyl-(N-acetylglucosamine)-, EC 6.3.1.2
   ATP + NH3 + Undecaprenyl-diphospho-N-acetylmuramoyl-(N-acetylglucosamine)-L-alanyl-D-glutamyl-L-lysyl-D-alanyl-D-alanine → ADP + Phosphate + H+ + Undecaprenyl-diphospho-N-acetylmuramoyl-(N-acetylglucosamine)-L-alanyl-D-glutaminyl-L-lysyl-D-alanyl-D-alanine  (cytosol)
   Genes: CTEST_RS09100 and CTEST_RS09185
Subsystem: Peptidoglycan Metabolism

1. Acylamide aminohydrolase, EC 3.5.1.4
   H2O + Benzamide → NH3 + Benzoate  (cytosol)
   Genes: CTEST_RS11930
Subsystem: Aminobenzoate degradation

1. AMP,sulfite:thioredoxin-disulfide oxidoreductase(adenosine-5'-phosphosulfate-forming), EC 1.8.4.10
   APS + trdrd → AMP + H+ + Sulfite + trdox  (cytosol)
   Genes: CTEST_RS12015
2. adenosine 3',5'-bisphosphate,sulfite:oxidized-thioredoxin oxidoreductase (3'-phosphoadenosine-5'-phosphosulfate -forming), EC 1.8.4.8
   3-phosphoadenylylsulfate + trdrd → Adenosine 3-5-bisphosphate + H+ + Sulfite + trdox  (cytosol)
   Genes: CTEST_RS12015
Subsystem: Sulfur metabolism

1. FE3t4
   fe3 [extracellular space] → fe3 [cytosol]
   Genes: CTEST_RS05675 and CTEST_RS05670
2. Potassium uptake, EC 1.A.1.-.-
   K+ [extracellular space] ⇌ K+ [cytosol]
   Genes: CTEST_RS10290
Subsystem: Transport, Outer Membrane Porin

1. UTP:alpha-D-glucose-1-phosphate uridylyltransferase, EC 2.7.7.9
   UTP + Glucose-1-phosphate ⇌ PPi + UDP-glucose  (cytosol)
   Genes: CTEST_RS03780
2. L-Arabitol:NADP+ 1-oxidoreductase, EC 1.1.1.21
   NADP + L-Lyxitol ⇌ NADPH + H+ + L-Arabinose  (cytosol)
   Genes: CTEST_RS03520
Subsystem: Pentose and glucuronate interconversions

1. ATP:lipoate adenylyltransferase, EC 2.7.7.63
   ATP + Lipoate ⇌ PPi + Lipoyl-AMP  (cytosol)
   Genes: CTEST_RS04625
Subsystem: Lipoic acid metabolism

1. Superoxide:superoxide oxidoreductase, EC 1.15.1.1
   2 H+ + 2 O2- → O2 + H2O2  (cytosol)
   Genes: CTEST_RS12430
Subsystem: superoxide radicals degradation

1. GTP 7,8-8,9-dihydrolase, EC 3.5.4.16
   H2O + GTP → Formate + H+ + 7,8-Dihydroneopterin 3'-triphosphate  (cytosol)
   Genes: CTEST_RS11555
2. 1,4-dihydroxy-2-naphthoate octaprenyltransferase, EC 2.5.1.74
   1-4-Dihydroxy-2-naphthoate + Farnesylfarnesylgeraniol → CO2 + PPi + 2-Demethylmenaquinol 8  (cytosol)
Subsystem: superpathway of chorismate metabolism

1. FAD-dependent malate dehydrogenase, EC 1.1.5.4, 1.1.99.16
   L-Malate + Ubiquinone-8 → Oxaloacetate + Ubiquinol-8  (cytosol)
   Genes: CTEST_RS08105
Subsystem: TCA cycle VII (acetate-producers)

1. 6-Amino-2-oxohexanoate cyclation
   2-Oxo-6-aminocaproate → H2O + H+ + delta1-Piperideine-2-carboxylate  (cytosol)
2. Butanoyl-CoA:(acceptor) 2,3-oxidoreductase, EC 1.3.1.44, 1.3.8.1
   NADH + H+ + Crotonyl-CoA → NAD + Butyryl-CoA  (cytosol)
   Genes: CTEST_RS05635
Subsystem: Lysine degradation

1. rxn11040, EC 1.1.1.343, 1.1.1.44
   NAD + 6-Phospho-D-gluconate ⇌ NADH + CO2 + D-Ribulose5-phosphate  (cytosol)
   Genes: CTEST_RS06370
Subsystem: heterolactic fermentation

1. F(1)-ATPase, EC 3.6.3.14, 7.1.2.2
   ADP [cytosol] + Phosphate [cytosol] + 4 H+ [extracellular space] ⇌ H2O [cytosol] + ATP [cytosol] + 3 H+ [cytosol]
   Genes: CTEST_RS05305 and CTEST_RS05310 and CTEST_RS05295 and CTEST_RS05300 and CTEST_RS05315
Subsystem: ATP biosynthesis

1. S-Adenosyl-L-methionine:8-amino-7-oxononanoate aminotransferase, EC 2.6.1.62
   S-Adenosyl-L-methionine + 8-Amino-7-oxononanoate ⇌ 7-8-Diaminononanoate + S-Adenosyl-4-methylthio-2-oxobutanoate  (cytosol)
   Genes: CTEST_RS06210
2. 7,8-Diaminononanoate:carbon-dioxide cyclo-ligase, EC 6.3.3.3
   ATP + CO2 + 7-8-Diaminononanoate → ADP + Phosphate + 3 H+ + Dethiobiotin  (cytosol)
   Genes: CTEST_RS06215
Subsystem: Biotin metabolism

1. Arbutin 6-phosphate glucohydrolase, EC 3.2.1.86
   H2O + Arbutin-6P ⇌ D-glucose-6-phosphate + Quinol  (cytosol)
   Genes: CTEST_RS10550 and CTEST_RS11590
2. Amylomaltase (maltohexaose), EC 2.4.1.25
   Maltose + Maltohexaose ⇌ D-Glucose + Maltoheptaose  (cytosol)
   Genes: CTEST_RS09500
Subsystem: Alternate Carbon Metabolism

1. 6-phospho-beta-glucosidase
   H2O + Salicin-6P → D-glucose-6-phosphate + Saligenin  (cytosol)
   Genes: CTEST_RS10550 and CTEST_RS11590
Subsystem: Carbohydrates and related molecules

1. S-adenosyl-L-methionine:uroporphyrinogen-III C-methyltransferase, EC 2.1.1.107
   S-Adenosyl-L-methionine + UroporphyrinogenIII ⇌ S-Adenosyl-homocysteine + H+ + Precorrin 1  (cytosol)
   Genes: CTEST_RS01640 and CTEST_RS08090
2. S-adenosyl-L-methionine:precorrin-1 C-methyltransferase, EC 2.1.1.107
   S-Adenosyl-L-methionine + Precorrin 1 ⇌ S-Adenosyl-homocysteine + Precorrin 2  (cytosol)
   Genes: CTEST_RS01640 and CTEST_RS08090
Subsystem: adenosylcobalamin biosynthesis II (aerobic)

1. alanine racemase, EC 5.1.1.1
   L-Alanine ⇌ D-Alanine  (cytosol)
   Genes: CTEST_RS02375
2. D-AlanineD-Alanine ligase (ADP-forming), EC 6.3.2.4
   ATP + 2 D-Alanine → ADP + Phosphate + H+ + Ala-Ala  (cytosol)
Subsystem: D-Alanine metabolism

1. 5-oxo-2,5-dihydrofuran-2-acetate delta3-delat2-isomerase, EC 5.3.3.4
   Muconolactone ⇌ 3-oxoadipate-enol-lactone  (cytosol)
   Genes: CTEST_RS05105
Subsystem: catechol degradation to beta-ketoadipate

1. Acetoacetate:CoA ligase (AMP-forming), EC 6.2.1.16
   ATP + CoA + Acetoacetate → PPi + AMP + H+ + Acetoacetyl-CoA  (cytosol)
   Genes: CTEST_RS01525 and CTEST_RS09495
Subsystem: Butanoate metabolism

1. dihydronicotinamide adenine dinucleotide-coenzyme Q reductase, EC 1.6.5.2, 1.6.5.3, 1.6.5.9
   NADH + H+ + Ubiquinone-8 → NAD + Ubiquinol-8  (cytosol)
   Genes: CTEST_RS06425
2. fumarate reductase complex (i.e. FRD, involved in anaerobic respiration, repressed in aerobic respiration), EC 1.3.5.1, 1.3.99.1
   Succinate + Ubiquinone-8 ⇌ Fumarate + Ubiquinol-8  (cytosol)
   Genes: CTEST_RS01450 or (CTEST_RS01450 and CTEST_RS01455)
Subsystem: aerobic respiration I (cytochrome c)

1. (R)-3-Hydroxybutanoate:NAD+ oxidoreductase, EC 1.1.1.30
   NAD + (R)-3-Hydroxybutanoate ⇌ NADH + H+ + Acetoacetate  (cytosol)
   Genes: CTEST_RS00240
2. succinyl-CoA:acetoacetate CoA-transferase, EC 2.8.3.5
   Succinyl-CoA + Acetoacetate ⇌ Succinate + Acetoacetyl-CoA  (cytosol)
   Genes: (CTEST_RS00250 and CTEST_RS09880) or (CTEST_RS00245 and CTEST_RS09885)
Subsystem: Synthesis and degradation of ketone bodies

1. geranylgeranyl-diphosphate:isopentenyl-diphosphate transtransferase, EC 2.5.1.81
   Isopentenyldiphosphate + Geranylgeranyl diphosphate → PPi + H+ + pendp  (cytosol)
   Genes: CTEST_RS01800
Subsystem: ophiobolin F biosynthesis

1. UDP-N-acetyl-D-glucosamine:undecaprenyl-phosphate N-acetyl-D-glucosamine phosphotransferase, EC 2.7.8.33
   UDP-N-acetylglucosamine + Undecaprenylphosphate ⇌ UMP + Undecaprenyl diphospho N-acetyl-glucosamine  (cytosol)
   Genes: CTEST_RS05270
Subsystem: enterobacterial common antigen biosynthesis

1. PPTT, EC 2.5.1.-, 2.5.1.33
   Isopentenyldiphosphate + pendp → PPi + H+ + all-trans-Hexaprenyl diphosphate  (cytosol)
   Genes: CTEST_RS01800
Subsystem: Quinone Biosynthesis

1. ATP:selenide, water phosphotransferase, EC 2.7.9.3
   H2O + ATP + Selenide ⇌ Phosphate + AMP + 2 H+ + Selenophosphate  (cytosol)
   Genes: CTEST_RS04595
Subsystem: Selenocompound metabolism

1. pyruvic (cytochrome b1) dehydrogenase, EC 1.2.2.2, 1.2.5.1
   H2O + Pyruvate + Ubiquinone-8 → CO2 + Acetate + Ubiquinol-8  (cytosol)
   Genes: CTEST_RS11225
Subsystem: pyruvate to cytochrome bo oxidase electron transfer

1. acyl-coenzyme A ligase, EC 6.2.1.3
   ATP + CoA + ocdca → PPi + AMP + H+ + strcoa  (cytosol)
   Genes: CTEST_RS01525 and CTEST_RS09495
2. acyl-coenzyme A ligase, EC 6.2.1.3
   ATP + CoA + Myristic acid → PPi + AMP + H+ + Myristoyl-CoA  (cytosol)
   Genes: CTEST_RS01525 and CTEST_RS09495
Subsystem: long-chain fatty acid activation

1. O-Succinyl-L-homoserine succinate-lyase (adding cysteine), EC 2.5.1.48
   Succinate + H+ + Cystathionine ⇌ L-Cysteine + O-Succinyl-L-homoserine  (cytosol)
   Genes: CTEST_RS10285
Subsystem: Methionine and cysteine metabolism

1. 3-Hydroxy-2-methylpropanoate:NAD+ oxidoreductase, EC 1.1.1.31
   NAD + 3-Hydroxyisobutyrate ⇌ NADH + H+ + 3-Oxo-2-methylpropanoate  (cytosol)
   Genes: CTEST_RS03670
2. 3-isopropylmalate dehydrogenase
   NAD + 2-Isopropylmalate → NADH + CO2 + 4MOP  (cytosol)
Subsystem: Valine, leucine, and isoleucine metabolism

1. Succinate:(acceptor) oxidoreductase, EC 1.3.99.1
   Fumarate + FADH2 → FAD + Succinate + H+  (cytosol)
   Genes: CTEST_RS01450 and CTEST_RS01455
Subsystem: Carbon fixation pathways in prokaryotes

1. 2-Oxoglutarate dehydrogenase complex, EC 1.2.1.M9, 1.2.4.2, 1.8.1.4
   NAD + CoA + 2-Oxoglutarate ⇌ NADH + CO2 + Succinyl-CoA  (cytosol)
   Genes: CTEST_RS04910 or CTEST_RS04910
Subsystem: superpathway of cytosolic glycolysis (plants), pyruvate dehydrogenase and TCA cycle

1. potassium transport out via proton antiport, EC 2.A.37.-.-
   H+ [extracellular space] + K+ [cytosol] ⇌ H+ [cytosol] + K+ [extracellular space]
   Genes: CTEST_RS07450 or CTEST_RS07445
Subsystem: Channel-type facilitator

1. AMID5, EC 3.5.1.4
   H2O + Acrylamide → NH3 + Acrylate  (cytosol)
   Genes: CTEST_RS11930
Subsystem: Styrene degradation

1. UDPglucose:D-glucose-6-phosphate 1-alpha-D-glucosyltransferase, EC 2.4.1.15
   UDP-glucose + D-glucose-6-phosphate ⇌ UDP + Trehalose 6-phosphate  (cytosol)
   Genes: CTEST_RS11275
Subsystem: trehalose biosynthesis I

1. adenylate kinase (Inorganic triphosphate)
   AMP + Triphosphate ⇌ ADP + PPi  (cytosol)
   Genes: CTEST_RS02235
Subsystem: Nucleotide Metabolism

1. (S)-dihydroorotate:quinone oxidoreductase, EC 1.3.3.1, 1.3.5.2
   S-Dihydroorotate + Ubiquinone-8 → Orotate + Ubiquinol-8  (cytosol)
   Genes: CTEST_RS06640
Subsystem: superpathway of histidine, purine, and pyrimidine biosynthesis

1. Indole-3-acetamide amidohydrolase, EC 3.5.1.4
   H2O + Indole-3-acetamide → NH3 + Indoleacetate  (cytosol)
   Genes: CTEST_RS11930
Subsystem: Tryptophan metabolism

1. Ferredoxin:NADP+ oxidoreductase, EC 1.18.1.2
   NADP + H+ + Reducedferredoxin ⇌ NADPH + Oxidizedferredoxin  (cytosol)
   Genes: CTEST_RS11780 and CTEST_RS12025
Subsystem: Respiration

1. ATP:Sedoheptulose 7-phosphate 1-phosphotransferase, EC 2.7.1.11
   ATP + Sedoheptulose7-phosphate ⇌ ADP + H+ + Sedoheptulose 1,7-bisphosphate  (cytosol)
   Genes: CTEST_RS05495
Subsystem: sedoheptulose bisphosphate bypass

1. pyruvate carboxy-lyase (acetaldehyde-forming), EC 4.1.1.1
   Pyruvate + H+ ⇌ CO2 + Acetaldehyde  (cytosol)
   Genes: CTEST_RS00895
Subsystem: pyruvate fermentation to ethanol II

1. glycinamide ribonucleotide transformylase, EC 2.1.2.-
   ATP + Formate + GAR → ADP + Phosphate + H+ + N-Formyl-GAR  (cytosol)
   Genes: CTEST_RS11790
Subsystem: superpathway of purine nucleotides de novo biosynthesis II

1. D-glucose-6-phosphate:NADP+ 1-oxidoreductase, EC 1.1.1.363, 1.1.1.49
   NADP + D-glucose-6-phosphate ⇌ NADPH + H+ + 6-phospho-D-glucono-1-5-lactone  (cytosol)
   Genes: CTEST_RS06990
Subsystem: pentose phosphate pathway (oxidative branch) I

1. fatty-acid--CoA ligase (octadecenoate)
   ATP + CoA + octadecenoate ⇌ PPi + AMP + Octadecenoyl-CoA  (cytosol)
   Genes: CTEST_RS01525 and CTEST_RS09495
Subsystem: Fatty acid activation

1. Fatty acid oxidation (n-C16:1)
   7 NADH + PPi + AMP + 8 Acetyl-CoA + 2 H+ + 6 FADH2 → 7 H2O + ATP + 7 NAD + 8 CoA + 6 FAD + hexadecenoate  (cytosol)
Subsystem: Fatty Acid Metabolism

1. 4-methyl-2-oxopentanoate:NAD+ oxidoreductase (CoA-mehtylpropanoylating), EC 1.2.1.25
   NAD + CoA + 4MOP → NADH + CO2 + Isovaleryl-CoA  (cytosol)
Subsystem: L-leucine degradation I

1. L-Aspartate-4-semialdehyde hydro-lyase (adding pyruvate and cyclizing), EC 4.2.1.52
   Pyruvate + L-Aspartate4-semialdehyde → 2 H2O + H+ + Dihydrodipicolinate  (cytosol)
Subsystem: L-lysine biosynthesis I

1. (S)-3-methyl-2-oxopentanoate:NAD+ 2-oxidoreductase (CoA-methylbutanoylating), EC 1.2.1.-, 1.2.1.25
   NAD + CoA + 3MOP → NADH + CO2 + 2-Methylbutyryl-CoA  (cytosol)
Subsystem: L-isoleucine degradation I

1. heptosyltransferase I (LPS core synthesis), EC 2.4.-.-
   3 H+ + kdo2-lipid a + ADP-L-glycero-D-manno-heptose → ADP + heptosyl-kdo2-lipidA  (cytosol)
2. heptosyltransferase II (LPS core synthesis), EC 2.-.-.-
   ADP-L-glycero-D-manno-heptose + heptosyl-kdo2-lipidA → ADP + heptosyl-heptosyl-kdo2-lipidA  (cytosol)
Subsystem: Lipid A-core biosynthesis (E. coli K-12)

1. D-arabinose-5-phosphate aldose-ketose-isomerase, EC 5.3.1.13
   D-Ribulose5-phosphate → D-Arabinose5-phosphate  (cytosol)
Subsystem: superpathway of (Kdo)2-lipid A biosynthesis

1. Fatty acid biosynthesis (n-C18:0)
   8 H2O + 16 NADP + 7 CO2 + 7 ACP + Octadecanoyl-ACP → 16 NADPH + 15 H+ + Acetoacetyl-ACP + 7 Malonyl-acyl-carrierprotein-  (cytosol)
Subsystem: Fatty acid synthesis